One subsystem of . (ModelSEED/MicrobiomeNotebooks), a genome-scale metabolic model of [Eubacterium] siraeum DSM 15702: 8 reactions and 9 genes.
The model file names no subsystems; reactions are grouped by the subsystem or pathway that their identifiers have in BiGG, VMH, KEGG or MetaCyc, so a group may be only a fragment of its pathway.

reaction | equation | compartment | EC | gene rule | PMID
(S)-malate hydro-lyase (fumarate-forming) | L-Malate <=> H2O + Fumarate | cytosol | 4.2.1.2 | EIBLKL_09295 or EIBLKL_11855 | -
Isocitrate:NADP+ oxidoreductase (decarboxylating) | NADP + Isocitrate <=> NADPH + H+ + Oxalosuccinate | cytosol | 1.1.1.42 | EIBLKL_05045 | -
oxalosuccinate carboxy-lyase (2-oxoglutarate-forming) | H+ + Oxalosuccinate => CO2 + 2-Oxoglutarate | cytosol | 1.1.1.42, 4.1.1.- | EIBLKL_05045 | -
2-oxoglutarate:ferredoxin oxidoreductase (decarboxylating) | CoA + 2-Oxoglutarate + 2 Oxidizedferredoxin => CO2 + H+ + Succinyl-CoA + 2 Reducedferredoxin | cytosol | 1.2.7.3 | EIBLKL_02895 and EIBLKL_02880 and EIBLKL_02890 and EIBLKL_02885 | -
isocitrate hydro-lyase (cis-aconitate-forming) | Isocitrate <=> H2O + cis-Aconitate | cytosol | 4.2.1.3 | EIBLKL_05050 | -
citrate hydro-lyase (cis-aconitate-forming) | Citrate <=> H2O + cis-Aconitate | cytosol | 4.2.1.3, 4.2.1.4 | EIBLKL_05050 | -
acetyl-CoA:oxaloacetate C-acetyltransferase (thioester-hydrolysing) | H2O + Acetyl-CoA + Oxaloacetate => CoA + H+ + Citrate | cytosol | 2.3.3.1, 2.3.3.16, 2.3.3.3 | EIBLKL_00415 | -
Succinate:CoA ligase (IDP-forming) | CoA + Succinate + ITP => Phosphate + Succinyl-CoA + IDP | cytosol | 6.2.1.4 | - | -

Subsystem: Citrate cycle (TCA cycle)